Pyrimidine synthesis in Vibrio parahaemolyticus FORC 008
Subsystem of AGORA2 Vibrio parahaemolyticus FORC 008, a genome-scale metabolic model of Vibrio parahaemolyticus FORC 008, version 2.01. It holds 23 reactions and 19 genes.

1. Carbamoyl-Phosphate Synthase (Glutamine-Hydrolysing) (CBPS), EC 6.3.5.5
   2 ATP + L-glutamine + H2O + Bicarbonate => 2 ADP + Carbamoyl phosphate + L-glutamate + 2 H+ + phosphate  (cytosol)
   Genes: Vibrio_parahaemolyticus_FORC_008__.RAST.CDS.2582 and Vibrio_parahaemolyticus_FORC_008__.RAST.CDS.2581
   Rhea 18636; KEGG R00575; MetaNetX MNXR96485

2. aspartate carbamoyltransferase (ASPCT), EC 2.1.3.2
   L-aspartate + Carbamoyl phosphate => N-Carbamoyl-L-aspartate + H+ + phosphate  (cytosol)
   Genes: Vibrio_parahaemolyticus_FORC_008__.RAST.CDS.372 or Vibrio_parahaemolyticus_FORC_008__.RAST.CDS.371
   Rhea 20016; KEGG R01397; MetaNetX MNXR96080

3. Dihydroorotase (DHORTS), EC 3.5.2.3
   (S)-dihydroorotate + H2O <=> N-Carbamoyl-L-aspartate + H+  (cytosol)
   Genes: Vibrio_parahaemolyticus_FORC_008__.RAST.CDS.3438
   Rhea 24299; KEGG R01993; MetaNetX MNXR97428

4. CTP Synthase (Glutamine) (CTPS2), EC 6.3.4.2
   ATP + L-glutamine + H2O + UTP => ADP + CTP + L-glutamate + 2 H+ + phosphate  (cytosol)
   Genes: Vibrio_parahaemolyticus_FORC_008__.RAST.CDS.464
   Rhea 26429; KEGG R00573; MetaNetX MNXR96945

5. dihydoorotic acid dehydrogenase (quinone8) (DHORD2), EC 1.3.5.2
   (S)-dihydroorotate + Ubiquinone-8 => Orotate + Ubiquinol-8  (cytosol)
   Genes: Vibrio_parahaemolyticus_FORC_008__.RAST.CDS.1489
   MetaNetX MNXR68704

6. Orotidine-5-phosphate pyrophosphate phosphoribosyltransferase (OROTPT), EC 2.4.2.10
   Orotate + 5-Phospho-alpha-D-ribose 1-diphosphate => Orotidine 5-phosphate + Diphosphate  (cytosol)
   Genes: Vibrio_parahaemolyticus_FORC_008__.RAST.CDS.2836
   MetaNetX MNXR69599

7. Orotidine-5-Phosphate Decarboxylase (OMPDC), EC 4.1.1.23
   H+ + Orotidine 5-phosphate => CO2 + UMP  (cytosol)
   Genes: Vibrio_parahaemolyticus_FORC_008__.RAST.CDS.988
   Rhea 11599; KEGG R00965; MetaNetX MNXR102190

8. dihydroorotic acid (menaquinone-8) (DHORD5), EC 1.3.5.2
   (S)-dihydroorotate + Menaquinone 8 => Menaquinol 8 + Orotate  (cytosol)
   Genes: Vibrio_parahaemolyticus_FORC_008__.RAST.CDS.1489
   MetaNetX MNXR26702

9. Uridine Kinase (ATP:Uridine) (URIK1), EC 2.7.1.213, 2.7.1.48
   ATP + Uridine => ADP + H+ + UMP  (cytosol)
   Genes: Vibrio_parahaemolyticus_FORC_008__.RAST.CDS.946
   KEGG R00964; MetaNetX MNXR105162

10. cytidine kinase (dCTP:Cytidine) (URIK10), EC 2.7.1.48
   Cytidine + dCTP => CMP + dCDP + H+  (cytosol)
   Genes: Vibrio_parahaemolyticus_FORC_008__.RAST.CDS.946
   MetaNetX MNXR73903

11. cytidine kinase (dUTP:Cytidine) (URIK11), EC 2.7.1.48
   Cytidine + dUTP => CMP + dUDP + H+  (cytosol)
   Genes: Vibrio_parahaemolyticus_FORC_008__.RAST.CDS.946
   MetaNetX MNXR73904

12. cytidine kinase (dATP:Cytidine) (URIK12), EC 2.7.1.48
   Cytidine + dATP => CMP + dADP + H+  (cytosol)
   Genes: Vibrio_parahaemolyticus_FORC_008__.RAST.CDS.946
   MetaNetX MNXR59265

13. cytidine kinase (dGTP:Cytidine) (URIK13), EC 2.7.1.48
   Cytidine + dGTP => CMP + dGDP + H+  (cytosol)
   Genes: Vibrio_parahaemolyticus_FORC_008__.RAST.CDS.946
   MetaNetX MNXR73843

14. cytidine kinase (dTTP:Cytidine) (URIK14), EC 2.7.1.48
   Cytidine + dTTP => CMP + dTDP + H+  (cytosol)
   Genes: Vibrio_parahaemolyticus_FORC_008__.RAST.CDS.946
   MetaNetX MNXR73844

15. uridine kinase (GTP:Uridine) (URIK2), EC 2.7.1.48
   GTP + Uridine => GDP + H+ + UMP  (cytosol)
   Genes: Vibrio_parahaemolyticus_FORC_008__.RAST.CDS.946
   KEGG R00968; MetaNetX MNXR105163

16. uridine kinase (ITP:Uridine) (URIK3), EC 2.7.1.48
   ITP(3-) + Uridine => H+ + IDP(3-) + UMP  (cytosol)
   Genes: Vibrio_parahaemolyticus_FORC_008__.RAST.CDS.946
   KEGG R00970; MetaNetX MNXR105164

17. uridine kinase (UTP:Uridine) (URIK4), EC 2.7.1.48
   Uridine + UTP => H+ + UDP + UMP  (cytosol)
   Genes: Vibrio_parahaemolyticus_FORC_008__.RAST.CDS.946
   MetaNetX MNXR73712

18. uridine kinase (dCTP:Uridine) (URIK5), EC 2.7.1.48
   dCTP + Uridine => dCDP + H+ + UMP  (cytosol)
   Genes: Vibrio_parahaemolyticus_FORC_008__.RAST.CDS.946
   MetaNetX MNXR73895

19. uridine kinase (dUTP:Uridine) (URIK6), EC 2.7.1.48
   dUTP + Uridine => dUDP + H+ + UMP  (cytosol)
   Genes: Vibrio_parahaemolyticus_FORC_008__.RAST.CDS.946
   MetaNetX MNXR73896

20. uridine kinase (dATP:Uridine) (URIK7), EC 2.7.1.48
   dATP + Uridine => dADP + H+ + UMP  (cytosol)
   Genes: Vibrio_parahaemolyticus_FORC_008__.RAST.CDS.946
   MetaNetX MNXR59266

21. uridine kinase (dGTP:Uridine) (URIK8), EC 2.7.1.48
   dGTP + Uridine => dGDP + H+ + UMP  (cytosol)
   Genes: Vibrio_parahaemolyticus_FORC_008__.RAST.CDS.946
   MetaNetX MNXR73814

22. uridine kinase (dTTP:Uridine) (URIK9), EC 2.7.1.48
   dTTP + Uridine => dTDP + H+ + UMP  (cytosol)
   Genes: Vibrio_parahaemolyticus_FORC_008__.RAST.CDS.946
   MetaNetX MNXR73845

23. yUMP synthetase (YUMPS), EC 4.2.1.70
   alpha-D-Ribose 5-phosphate + uracil <=> H2O + Pseudouridine 5-phosphate  (cytosol)
   Genes: (Vibrio_parahaemolyticus_FORC_008__.RAST.CDS.840 and Vibrio_parahaemolyticus_FORC_008__.RAST.CDS.570) or (Vibrio_parahaemolyticus_FORC_008__.RAST.CDS.1062 and Vibrio_parahaemolyticus_FORC_008__.RAST.CDS.1857 and (Vibrio_parahaemolyticus_FORC_008__.RAST.CDS.3096 or Vibrio_parahaemolyticus_FORC_008__.RAST.CDS.347) and Vibrio_parahaemolyticus_FORC_008__.RAST.CDS.2495 and Vibrio_parahaemolyticus_FORC_008__.RAST.CDS.953 and Vibrio_parahaemolyticus_FORC_008__.RAST.CDS.2048)
   MetaNetX MNXR70083